AGORA2 Escherichia coli MS 21 1: Ubiquinone and other terpenoid-quinone biosynthesis
Organism: Escherichia coli MS 21 1
29 reactions and 18 genes.

1. oxidoreductase (2OMMBOX), EC 1.14.13.-
   2-Octaprenyl-3-methyl-6-methoxy-1,4-benzoquinone + NADPH + O2 -> H2O + NADP+ + 2-Octaprenyl-3-methyl-5-hydroxy-6-methoxy-1,4-benzoquinone  (cytosol)
   Genes: 749527.3.2625_16.peg

2. 3-demethylubiquinone-9 3-o-methyltransferase (DMQMT2), EC 2.1.1.64
   S-Adenosyl-L-methionine + 2-Octaprenyl-3-methyl-5-hydroxy-6-methoxy-1,4-benzoquinone <-> S-Adenosyl-L-homocysteine + Ubiquinone-8  (cytosol)
   Genes: 749527.3.1751_11.peg or 749527.3.1751_11.peg

3. S-adenosylmethione,2-demthylmenaquinone methyltransferase (menaquinone 7) (AMMQT72)
   S-Adenosyl-L-homocysteine + Menaquinol 7 + NADP+ -> 2-Demethylmenaquinone 7 + S-Adenosyl-L-methionine + NADPH  (cytosol)

4. 1,4-dihydroxy-2-naphthoate polyprenyltransferase (DHNAOT7), EC 2.5.1.74
   2-Demethylmenaquinone 7 + CO2 + NADH + Diphosphate -> 1,4-Dihydroxy-2-naphthoate + all-trans-Heptaprenyl diphosphate + NAD+  (cytosol)

5. 1,4-dihydroxy-2-naphthoate octaprenyltransferase (EC 2.5.1.74) (DHNAOPT)
   1,4-Dihydroxy-2-naphthoate + Phytyl diphosphate <-> CO2 + Demethylphylloquinone + H+ + Diphosphate  (cytosol)
   Genes: WP_001330198.1

6. 1,4-dihydroxy-2-naphthoate octaprenyltransferase (DHNAOT)
   1,4-Dihydroxy-2-naphthoate + all-trans-Octaprenyl diphosphate -> 2-Demethylmenaquinone 8 + CO2 + H+ + Diphosphate  (cytosol)
   Genes: 749527.3.3076.peg

7. S-adenosylmethione:2-demthylmenaquinone methyltransferase (menaquinone 8) (AMMQT8r)
   2-Demethylmenaquinone 8 + S-Adenosyl-L-methionine <-> S-Adenosyl-L-homocysteine + H+ + Menaquinone 8  (cytosol)
   Genes: 749527.3.4458.peg

8. 1,4-dihydroxy-2-naphthoate octaprenyltransferase (DHNAOT4), EC 2.5.1.74
   1,4-Dihydroxy-2-naphthoate + H+ + all-trans-Octaprenyl diphosphate -> 2-Demethylmenaquinol 8 + CO2 + Diphosphate  (cytosol)
   Genes: WP_001330198.1

9. S-adenosylmethione:2-demthylmenaquinole methyltransferase (menaquinone 8) (AMMQLT8), EC 2.1.1.163
   2-Demethylmenaquinol 8 + S-Adenosyl-L-methionine -> S-Adenosyl-L-homocysteine + H+ + Menaquinol 8  (cytosol)

10. 3-Dimethylubiquinonol 3-methyltransferase (DMQMT), EC 2.1.1.64
   2-Octaprenyl-3-methyl-5-hydroxy-6-methoxy-1,4-benzoquinol + S-Adenosyl-L-methionine -> S-Adenosyl-L-homocysteine + H+ + Ubiquinol-8  (cytosol)

11. 2-octaprenyl-6-hydroxyphenol methylase (OHPHM), EC 2.1.1.222, 2.1.1.64
   2-Octaprenyl-6-hydroxyphenol + S-Adenosyl-L-methionine -> 2-Octaprenyl-6-methoxyphenol + S-Adenosyl-L-homocysteine + H+  (cytosol)
   Genes: 749527.3.1751_11.peg or 749527.3.1751_11.peg

12. 2-octaprenyl-6-methoxyphenol hydroxylase (2OMPHH), EC 1.14.13.-
   2-Octaprenyl-6-methoxyphenol + O2 -> 2-Octaprenyl-6-methoxy-1,4-benzoquinone + H2O  (cytosol)
   Genes: 749527.3.975.peg

13. 2-octaprenyl-6-methoxyphenol hydroxylase (anaerobic) (OMPHHX3), EC 1.14.13.-
   2-Octaprenyl-6-methoxyphenol + 2 ATP + 3 H2O + NAD+ -> 2-Octaprenyl-6-methoxy-1,4-benzoquinol + 2 ADP + 3 H+ + NADH + 2 phosphate  (cytosol)

14. 2-Octaprenyl-6-methoxy-benzoquinol methylase (OMBZLM), EC 2.1.1.201
   2-Octaprenyl-6-methoxy-1,4-benzoquinol + S-Adenosyl-L-methionine -> 2-Octaprenyl-3-methyl-6-methoxy- 1,4-benzoquinol + S-Adenosyl-L-homocysteine + H+  (cytosol)

15. 2-Octaprenyl-3-methyl-6-methoxy-1,4-benzoquinol hydroxylase (anaerobic) (OMMBLHX3), EC 1.14.13.-
   2-Octaprenyl-3-methyl-6-methoxy- 1,4-benzoquinol + 2 ATP + 3 H2O + NAD+ -> 2-Octaprenyl-3-methyl-5-hydroxy-6-methoxy-1,4-benzoquinol + 2 ADP + 3 H+ + NADH + 2 phosphate  (cytosol)

16. Chorismate pyruvate lyase (CHRPL), EC 4.1.3.40
   chorismate -> 4-hydroxybenzoate + Pyruvate  (cytosol)
   Genes: 749527.3.2894_1.peg

17. Hydroxybenzoate octaprenyltransferase (HBZOPT), EC 2.5.1.39
   4-hydroxybenzoate + all-trans-Octaprenyl diphosphate -> 3-Octaprenyl-4-hydroxybenzoate + Diphosphate  (cytosol)
   Genes: 749527.3.2895_4.peg

18. Octaprenyl-hydroxybenzoate decarboxylase (OPHBDC), EC 4.1.1.-
   3-Octaprenyl-4-hydroxybenzoate + H+ -> 2-Octaprenylphenol + CO2  (cytosol)
   Genes: 749527.3.4450_6.peg

19. R04987 (NOPHMO), EC 1.14.13.-
   2-Octaprenylphenol + H+ + NADPH + O2 -> 2-Octaprenyl-6-hydroxyphenol + H2O + NADP+  (cytosol)
   Genes: 749527.3.976.peg

20. 2-Octaprenylphenol hydroxylase (anaerobic) (OPHHX3)
   2-Octaprenylphenol + 2 ATP + 3 H2O + NAD+ -> 2-Octaprenyl-6-hydroxyphenol + 2 ADP + 3 H+ + NADH + 2 phosphate  (cytosol)

21. 2 succinyl 6 hydroxy 2 4 cyclohexadiene 1 carboxylate synthase (2S6HCC), EC 4.2.99.20, 2.2.1.9
   2-Oxoglutarate + H+ + Isochorismate <-> 2-Succinyl-6-hydroxy-2,4-cyclohexadiene-1-carboxylate + CO2 + Pyruvate  (cytosol)

22. O-succinylbenzoate-CoA synthase (SUCBZS), EC 4.2.1.-
   2-Succinyl-6-hydroxy-2,4-cyclohexadiene-1-carboxylate -> H2O + o-Succinylbenzoate  (cytosol)
   Genes: 749527.3.1788.peg

23. o-succinylbenzoate-CoA ligase (SUCBZL), EC 6.2.1.26
   ATP + CoA + o-Succinylbenzoate -> AMP + Diphosphate + O-Succinylbenzoyl-CoA  (cytosol)
   Genes: 749527.3.1787.peg

24. 1,4-dihydroxy-2-naphthoyl-CoA synthase (DHNAS)
   H+ + O-Succinylbenzoyl-CoA -> 1,4-Dihydroxy-2-naphthoyl-CoA + H2O  (cytosol)
   Genes: HMPREF9530_RS17155

25. 1,4-dihydroxy-2-naphthoyl-CoA hydrolase (NCOAH)
   1,4-Dihydroxy-2-naphthoyl-CoA + H2O -> CoA + 1,4-Dihydroxy-2-naphthoate + H+  (cytosol)
   Genes: 749527.3.3522.peg

26. naphthoate synthase (NPHS), EC 4.1.3.36
   O-Succinylbenzoyl-CoA -> CoA + 1,4-Dihydroxy-2-naphthoate  (cytosol)
   Genes: 749527.3.1789.peg

27. isochorismate synthase (ICHORS), EC 5.4.99.6
   chorismate <-> Isochorismate  (cytosol)
   Genes: 749527.3.1792.peg

28. 2-succinyl-5-enolpyruvyl-6-hydroxy-3-cyclohexene-1-carboxylic-acid synthase (SEPHCHS), EC 2.2.1.9
   2-Oxoglutarate + H+ + Isochorismate -> 2-Succinyl-5-enolpyruvyl-6-hydroxy-3-cyclohexene-1-carboxylate + CO2  (cytosol)
   Genes: 749527.3.1791.peg

29. 2-succinyl-6-hydroxy-2,4-cyclohexadiene-1-carboxylate synthase (SHCHCS3), EC 4.2.99.20
   2-Succinyl-5-enolpyruvyl-6-hydroxy-3-cyclohexene-1-carboxylate -> 2-Succinyl-6-hydroxy-2,4-cyclohexadiene-1-carboxylate + Pyruvate  (cytosol)
   Genes: 749527.3.1790.peg